One subsystem of Path2Models BMID000000140832, a genome-scale metabolic model of Dinoroseobacter shibae (strain DFL 12): 3 reactions and 3 genes.
The model assigns no subsystems; reactions are grouped by the KEGG pathway of their KEGG reaction, so a group may be only a fragment of its pathway. Arrows are two-way because the pipeline did not curate directions.

1. D-alanine:D-alanine ligase (ADP-forming), EC 6.3.2.4
   H(+) + D-alanyl-D-alanine + ADP + phosphate <-> 2 D-alanine zwitterion + ATP  (intracellular)
   Genes: Dshi_2419

2. D-Alanine:2-oxoglutarate aminotransferase, EC 2.6.1.21
   pyruvate + D-glutamate <-> D-alanine zwitterion + 2-oxoglutarate  (intracellular)
   Genes: Dshi_3150

3. alanine racemase, EC 5.1.1.1
   D-alanine zwitterion <-> L-alanine zwitterion  (intracellular)
   Genes: Dshi_2378

Subsystem: D-Alanine metabolism